SRR22360817_bin.11 (ParkinsonLab/Chicken_microbiome): 2,4,5-trichlorophenoxyacetate degradation
Organism: an organism or community that the file does not name
3 reactions and 1 gene.
The model file names no subsystems; reactions are grouped by the subsystem or pathway that their identifiers have in BiGG, VMH, KEGG or MetaCyc, so a group may be only a fragment of its pathway.

- H+ + NADH + Maleylacetate -> NAD + 3-Oxoadipate in the cytosol. 3-oxoadipate:NAD+ oxidoreductase (EC 1.3.1.32), encoded by k141_10437_6814_5387.
- H+ + NADPH + Maleylacetate -> NADP + 3-Oxoadipate in the cytosol. 3-oxoadipate:NADP+ oxidoreductase (EC 1.3.1.32), encoded by k141_10437_6814_5387.
- H+ + NADH + 5-Methylmaleylacetate -> NAD + 2-Methyl-3-oxoadipate in the cytosol. maleylacetate reductase (EC 1.3.1.32), encoded by k141_10437_6814_5387.